Cobalamin synthesis in Vibrio cholerae O1 biovar El Tor str. N16961
Subsystem of Vibrio_cholerae_O1_biovar_eltor_str._N16961_SEED_model (yw595/SEED), a genome-scale metabolic model of Vibrio cholerae O1 biovar El Tor str. N16961. It holds 6 reactions and 6 genes.

- Nicotinate ribonucleotide + Dimethylbenzimidazole <-> H+ + Niacin + alpha-Ribazole 5'-phosphate in the cytosol. Nicotinate-nucleotide:dimethylbenzimidazole (EC 2.4.2.21), encoded by peg.4385.
- H2O + alpha-Ribazole 5'-phosphate -> Phosphate + H+ + alpha-Ribazole in the cytosol. alpha-ribazole 5-phosphate phosphatase (EC 3.1.3.73), encoded by peg.1226.
- alpha-Ribazole + Adenosylcobinamide-GDP <-> GMP + Calomide in the cytosol. Adenosylcobalamin 5'-phosphate synthase (EC 2.7.8.26), encoded by peg.1224.
- ATP + Cob(I)yrinate diamide <-> Triphosphate + Adenosyl cobyrinate diamide in the cytosol. ATP:cob(I)yrinic acid-a,c-diamide Cobeta-adenosyltransferase (EC 2.5.1.17), encoded by peg.1026.
- 4 H2O + 4 ATP + 4 L-Glutamine + Adenosyl cobyrinate diamide <-> 4 ADP + 4 Phosphate + 4 L-Glutamate + 4 H+ + Adenosylcobyric acid in the cytosol. adenosylcobyric acid synthase (glutamine-hydrolysing) (EC 6.3.5.10), encoded by peg.3455.
- GTP + H+ + Adenosyl cobinamide phosphate <-> PPi + Adenosylcobinamide-GDP in the cytosol. Adenosyl cobinamide phosphate guanyltransferase (EC 2.7.7.62), encoded by peg.1225.

Genes: peg.1226, peg.4385, peg.1026, peg.1224, peg.1225, peg.3455